One subsystem of Lactobacillus amylovorus strain UBA624 (Tjmoutinho/Lactobacillus), a genome-scale metabolic model of Lactobacillus amylovorus: 6 reactions and 1 gene.
The model file names no subsystems; reactions are grouped by the subsystem or pathway that their identifiers have in BiGG, VMH, KEGG or MetaCyc, so a group may be only a fragment of its pathway.

1. Hexanoyl-CoA:acetyl-CoA C-acyltransferase, EC 2.3.1.16
   Acetyl-CoA + Hexanoyl-CoA <-> CoA + 3-Oxooctanoyl-CoA  (cytosol)
   Genes: 1604__SBML_DOTCSBML_DOT__peg_._1421

2. Octanoyl-CoA:acetyl-CoA C-acyltransferase, EC 2.3.1.16
   Acetyl-CoA + Octanoyl-CoA <-> CoA + 3-Oxodecanoyl-CoA  (cytosol)
   Genes: 1604__SBML_DOTCSBML_DOT__peg_._1421

3. myristoyl-CoA:acetylCoA C-myristoyltransferase, EC 2.3.1.155, 2.3.1.16
   Acetyl-CoA + Myristoyl-CoA <-> CoA + 3-Oxopalmitoyl-CoA  (cytosol)
   Genes: 1604__SBML_DOTCSBML_DOT__peg_._1421

4. Decanoyl-CoA:acetyl-CoA C-acyltransferase, EC 2.3.1.16
   Acetyl-CoA + Decanoyl-CoA <-> CoA + 3-Oxododecanoyl-CoA  (cytosol)
   Genes: 1604__SBML_DOTCSBML_DOT__peg_._1421

5. butanoyl-CoA:acetyl-CoA C-butanoyltransferase, EC 2.3.1.16, 2.3.1.9
   Acetyl-CoA + Butyryl-CoA <-> CoA + 3-Oxohexanoyl-CoA  (cytosol)
   Genes: 1604__SBML_DOTCSBML_DOT__peg_._1421 or 1604__SBML_DOTCSBML_DOT__peg_._1421

6. Lauroyl-CoA:acetyl-CoA C-acyltransferase, EC 2.3.1.16
   Acetyl-CoA + Lauroyl-CoA <-> CoA + 3-Oxotetradecanoyl-CoA  (cytosol)
   Genes: 1604__SBML_DOTCSBML_DOT__peg_._1421

Subsystem: Fatty acid elongation